One subsystem of Citrobacter_portucalensis_Metacyc (JunGeng/Microbiota-D3), a genome-scale metabolic model of Citrobacter portucalensis: 5 reactions and 5 genes.

1. CDP reductase, EC 1.17.4.1
   CDP + Red-Thioredoxin => dCDP + Ox-Thioredoxin + H2O  (system)
   Genes: nrdB

2. dCDP kinase, EC 2.7.4.6
   ATP + dCDP => ADP + dCTP  (system)
   Genes: adk or ndk

3. dTMP synthase;thymidylate synthase;5,10-methylenetetrahydrofolate:dUMP C-methyltransferase, EC 2.1.1.45
   dUMP + (-)CH2H4folate => DIHYDROFOLATE-GLU-N + dTMP  (system)
   Genes: thyA

4. thymidylate kinase;dTMP kinase, EC 2.7.4.12, 2.7.4.13, 2.7.4.9
   ATP + dTMP => ADP + dTDP  (system)
   Genes: tmk

5. dTDP kinase, EC 2.7.4.6
   ATP + dTDP => ADP + dTTP  (system)
   Genes: adk or ndk

Subsystem: pyrimidine deoxyribonucleotides de novo biosynthesis IV